Thiamine metabolism in Psychrobacter sp.
Subsystem of Psychrobacter_sp__S40_bc35__testmultiplegenomes_RAST_fbamodel_SEED_model (TheMEMOLab/SalmonMicrobialGenomeAtlas_SMGA), a genome-scale metabolic model of Psychrobacter sp.. It holds 8 reactions and 6 genes.
The model file names no subsystems; reactions are grouped by the subsystem or pathway that their identifiers have in BiGG, VMH, KEGG or MetaCyc, so a group may be only a fragment of its pathway.

reaction | equation | compartment | EC | gene rule | PMID
ATP:4-amino-5-hydroxymethyl-2-methylpyrimidine 5-phosphotransferase | ATP + Toxopyrimidine => ADP + H+ + 4-Amino-5-phosphomethyl-2-methylpyrimidine | cytosol_0 | 2.7.1.49 | Psychrobacter_sp._S40_bc35__testmultiplegenomes.RAST.CDS.1251 or Psychrobacter_sp._S40_bc35__testmultiplegenomes.RAST.CDS.1252 | -
ATP:4-amino-2-methyl-5-phosphomethylpyrimidine phosphotransferase | ATP + H+ + 4-Amino-5-phosphomethyl-2-methylpyrimidine => ADP + 4-Amino-2-methyl-5-diphosphomethylpyrimidine | cytosol_0 | 2.7.4.7 | Psychrobacter_sp._S40_bc35__testmultiplegenomes.RAST.CDS.1252 or Psychrobacter_sp._S40_bc35__testmultiplegenomes.RAST.CDS.1251 | -
2 methyl 4 amino 5 hydroxymethylpyrimidine diphosphate 4 methyl 5 2 phosphoethyl thiazole 2 methyl 4 aminopyridine 5 methenyltransferase | 4-Methyl-5--2-phosphoethyl-thiazole + 4-Amino-2-methyl-5-diphosphomethylpyrimidine => PPi + Thiamine phosphate | cytosol_0 | 2.5.1.3 | Psychrobacter_sp._S40_bc35__testmultiplegenomes.RAST.CDS.2007 | -
ATP:thiamin-phosphate phosphotransferase | ATP + H+ + Thiamine phosphate => ADP + TPP | cytosol_0 | 2.7.4.16 | Psychrobacter_sp._S40_bc35__testmultiplegenomes.RAST.CDS.847 | -
thiamine phosphate diphosphorylase | 2 H+ + 4-Amino-2-methyl-5-diphosphomethylpyrimidine + 2-(2-Carboxy-4-methylthiazol-5-yl)ethyl phosphate => CO2 + PPi + Thiamine phosphate | cytosol_0 | 2.5.1.3 | Psychrobacter_sp._S40_bc35__testmultiplegenomes.RAST.CDS.2007 | -
thiC gene name | S-Adenosyl-L-methionine + AIR <=> Formate + L-Methionine + H+ + CO + 4-Amino-5-phosphomethyl-2-methylpyrimidine + 5'-Deoxyadenosine | cytosol_0 | 4.1.99.17 | Psychrobacter_sp._S40_bc35__testmultiplegenomes.RAST.CDS.1116 | -
1-Deoxy-D-xylulose-5-phosphate pyruvate-lyase (carboxylating) | Pyruvate + H+ + Glyceraldehyde3-phosphate => CO2 + 1-deoxy-D-xylulose5-phosphate | cytosol_0 | 2.2.1.7 | Psychrobacter_sp._S40_bc35__testmultiplegenomes.RAST.CDS.1350 | -
ATP thiamine diphosphotransferase | Thiamin + ATP => AMP + H+ + TPP | cytosol_0 | 2.7.6.2 | unknown gene | -